Transport, Inner Membrane in Spiroplasma litorale
Subsystem of KBase model GCF_001267155.1, a genome-scale metabolic model of Spiroplasma litorale. It holds 21 reactions and 19 genes.
The model file names no subsystems; reactions are grouped by the subsystem or pathway that their identifiers have in BiGG, VMH, KEGG or MetaCyc, so a group may be only a fragment of its pathway.

- Phosphoenolpyruvate [cytosol] + GLUM [extracellular space] <=> Pyruvate [cytosol] + D-Glucosamine phosphate [cytosol]. D-glucosamine transport via PEP:Pyr PTS, encoded by SLITO_RS00515.
- Phosphoenolpyruvate [cytosol] + D-Fructose [extracellular space] <=> Pyruvate [cytosol] + D-fructose-1-phosphate [cytosol]. D-fructose transport via PEP:Pyr PTS, encoded by SLITO_RS00515 and SLITO_RS02035.
- Phosphoenolpyruvate [cytosol] + D-Mannitol [extracellular space] <=> Pyruvate [cytosol] + D-mannitol-1-phosphate [cytosol]. mannitol transport via PEP:Pyr PTS, encoded by SLITO_RS02945 and SLITO_RS03505 and SLITO_RS00515 and SLITO_RS03545.
- Phosphoenolpyruvate [cytosol] + Maltose [extracellular space] <=> Pyruvate [cytosol] + maltose-6-phosphate [cytosol]. maltose transport via PEP:Pyr PTS, encoded by SLITO_RS00515.
- Phosphoenolpyruvate [cytosol] + Sucrose [extracellular space] <=> Pyruvate [cytosol] + 6-Phosphosucrose [cytosol]. sucrose transport via PEP:Pyr PTS, encoded by SLITO_RS02300 and SLITO_RS03060 and SLITO_RS03700 and SLITO_RS00515 and SLITO_RS03330.
- Phosphoenolpyruvate [cytosol] + Dulcose [extracellular space] <=> Pyruvate [cytosol] + Galactitol 1-phosphate [cytosol]. Galactitol transport via PEP:Pyr PTS, encoded by SLITO_RS00515.
- Phosphoenolpyruvate [cytosol] + N-Acetyl-D-glucosamine [extracellular space] <=> Pyruvate [cytosol] + N-Acetyl-D-glucosamine 6-phosphate [cytosol]. N-Acetyl-D-glucosamine transport via PEP:Pyr PTS, encoded by SLITO_RS00515 and SLITO_RS03620 and SLITO_RS00425 and SLITO_RS04620.
- Phosphoenolpyruvate [cytosol] + Ursin [extracellular space] <=> Pyruvate [cytosol] + Arbutin-6P [cytosol]. arbutin transport via PEP:Pyr PTS, encoded by SLITO_RS00515.
- Phosphoenolpyruvate [cytosol] + Sorbitol [extracellular space] <=> Pyruvate [cytosol] + Sorbitol 6-phosphate [cytosol]. D-sorbitol transport via PEP:Pyr PTS, encoded by SLITO_RS00515.
- Phosphoenolpyruvate [cytosol] + D-Mannose [extracellular space] <=> Pyruvate [cytosol] + D-mannose-6-phosphate [cytosol]. D-mannose transport via PEP:Pyr PTS, encoded by SLITO_RS00515.
- D-Glucose [extracellular space] + Phosphoenolpyruvate [cytosol] <=> Pyruvate [cytosol] + D-glucose-6-phosphate [cytosol]. D-glucose transport via PEP:Pyr PTS, encoded by SLITO_RS00515.
- Phosphoenolpyruvate [cytosol] + TRHL [extracellular space] <=> Pyruvate [cytosol] + Trehalose 6-phosphate [cytosol]. trehalose transport via PEP:Pyr PTS, encoded by SLITO_RS00515 and SLITO_RS03380.
- H2O [cytosol] + ATP [cytosol] + Spermidine [extracellular space] => ADP [cytosol] + Phosphate [cytosol] + H+ [cytosol] + Spermidine [cytosol]. spermidine transport via ABC system (EC 3.6.3.31), encoded by SLITO_RS00650 and SLITO_RS00660.
- H2O [cytosol] + ATP [cytosol] + Putrescine [extracellular space] => ADP [cytosol] + Phosphate [cytosol] + H+ [cytosol] + Putrescine [cytosol]. putrescine transport via ABC system (EC 3.6.3.31), encoded by SLITO_RS00650 and SLITO_RS00660.
- H2O [cytosol] + ATP [cytosol] + L-Arabinose [extracellular space] => ADP [cytosol] + Phosphate [cytosol] + H+ [cytosol] + L-Arabinose [cytosol]. L-arabinose transport via ABC system, encoded by SLITO_RS03445.
- H2O [cytosol] + ATP [cytosol] + Amylotriose [extracellular space] => ADP [cytosol] + Phosphate [cytosol] + H+ [cytosol] + Amylotriose [cytosol]. ATP phosphohydrolase (disaccharide-importing) (EC 3.6.3.18), encoded by SLITO_RS03450 and SLITO_RS03455 and SLITO_RS03445.
- H2O [cytosol] + ATP [cytosol] + Maltose [extracellular space] => ADP [cytosol] + Phosphate [cytosol] + H+ [cytosol] + Maltose [cytosol]. Maltose-ABC transport (EC 3.6.3.18, 3.6.3.19, 3.A.1.1.-), encoded by SLITO_RS03445 or SLITO_RS03445 or (SLITO_RS03450 and SLITO_RS03455).
- H2O [cytosol] + ATP [cytosol] + D-Ribose [extracellular space] => ADP [cytosol] + Phosphate [cytosol] + H+ [cytosol] + D-Ribose [cytosol]. monosaccharide-transporting ATPase (EC 3.6.3.17), encoded by SLITO_RS03005.
- H2O [cytosol] + ATP [cytosol] + Maltohexaose [extracellular space] => ADP [cytosol] + Phosphate [cytosol] + H+ [cytosol] + Maltohexaose [cytosol]. maltohexaose transport via ABC system, encoded by SLITO_RS03455 or SLITO_RS03450 or SLITO_RS03445.
- H2O [cytosol] + ATP [cytosol] + D-Glucose [extracellular space] => ADP [cytosol] + Phosphate [cytosol] + D-Glucose [cytosol] + H+ [cytosol]. D-Glucose-ABC transport (EC 7.5.2.-), encoded by SLITO_RS03445.
- Mn2+ [extracellular space] + H+ [extracellular space] => Mn2+ [cytosol] + H+ [cytosol]. manganese transport in via proton symport (EC 2.A.55.-.-), no gene assigned.

Genes: SLITO_RS00515, SLITO_RS02035, SLITO_RS02945, SLITO_RS03505, SLITO_RS03545, SLITO_RS02300, SLITO_RS03060, SLITO_RS03700, SLITO_RS03330, SLITO_RS00650, SLITO_RS00660, SLITO_RS03620, SLITO_RS00425, SLITO_RS04620, SLITO_RS03445, SLITO_RS03450, SLITO_RS03455, SLITO_RS03380, SLITO_RS03005